Lipoic acid metabolism in Clostridium botulinum (strain Kyoto / Type A2)
Subsystem of Path2Models BMID000000141819, a genome-scale metabolic model of Clostridium botulinum (strain Kyoto / Type A2). It holds 2 reactions and 4 genes.
The model assigns no subsystems; reactions are grouped by the KEGG pathway of their KEGG reaction, so a group may be only a fragment of its pathway. Arrows are two-way because the pipeline did not curate directions.

reaction | equation | compartment | EC | gene rule | PMID
R07771 | AMP + a [lipoyl-carrier protein] N6-lipoyl-L-lysine <=> lipoyl-AMP(1-) + apoprotein | intracellular | 2.7.7.63 | CLM_0820 or CLM_1876 | -
ATP:lipoate adenylyltransferase | H(+) + lipoate + ATP <=> diphosphate(3-) + lipoyl-AMP(1-) | intracellular | 2.7.7.63 | CLM_0820 or CLM_1876 or MetaCyc_GCO3_791_MONOMER or MetaCyc_GCO3_1810_MONOMER | -